Nucleotide interconversion in Staphylococcus aureus M0460
Subsystem of AGORA2 Staphylococcus aureus M0460, a genome-scale metabolic model of Staphylococcus aureus M0460, version 2.01. It holds 67 reactions and 30 genes.

1. 2,3-Cyclic UMP 3-nucleotidohydrolase, EC 3.1.4.16
   2,3-cyclic UMP(1-) + H2O → 3-UMP(2-) + H+  (cytosol)
   Genes: B965_RS15775 or B965_RS06370

2. 2,3-Cyclic CMP 3-nucleotidohydrolase, EC 3.1.4.16
   2,3-Cyclic CMP + H2O → 3-cmp + H+  (cytosol)
   Genes: B965_RS15775 or B965_RS06370

3. 2,3-Cyclic AMP 3-nucleotidohydrolase, EC 3.1.4.16
   2,3-Cyclic AMP + H2O → 3-AMP(2-) + H+  (cytosol)
   Genes: B965_RS06370 or B965_RS15775

4. 2,3-Cyclic GMP 3-nucleotidohydrolase, EC 3.1.4.16
   2,3-Cyclic GMP + H2O → 3-GMP + H+  (cytosol)
   Genes: B965_RS15775 or B965_RS06370

5. Adenylate Kinase, EC 2.7.4.3
   AMP + ATP ⇌ 2 ADP  (cytosol)
   Genes: 1224932.3.1707_17.peg

6. adenylate kinase (Inorganic triphosphate), EC 2.7.4.3
   AMP + triphosphate(5-) ⇌ ADP + Diphosphate  (cytosol)
   Genes: B965_RS12700

7. Adentylate Kinase (GTP), EC 2.7.4.10, 2.7.4.4
   AMP + GTP ⇌ ADP + GDP  (cytosol)
   Genes: 1224932.3.1707_17.peg

8. Adenylate Cyclase, EC 4.6.1.1
   ATP → 3,5-cyclic AMP(1-) + Diphosphate  (cytosol)
   Genes: B965_RS06270 or B965_RS06270

9. ADPribose Diphosphatase, EC 3.6.1.13
   ADPribose + H2O → AMP + 2 H+ + alpha-D-Ribose 5-phosphate  (cytosol)
   Genes: B965_RS08720

10. 3, 5-Bisphosphate Nucleotidase, EC 3.1.3.7, 3.1.3.97
   H2O + adenosine 3,5-bismonophosphate(4-) → AMP + phosphate  (cytosol)

11. ATPcytidine 5-Phosphotransferase, EC 2.7.1.213, 2.7.1.48
   ATP + Cytidine → ADP + CMP + H+  (cytosol)
   Genes: B965_RS09270

12. cytidine kinase (GTP), EC 2.7.1.213, 2.7.1.48
   Cytidine + GTP → CMP + GDP + H+  (cytosol)
   Genes: B965_RS09270

13. Cytidylate Kinase (CMP), EC 2.7.4.14, 2.7.4.25
   ATP + CMP ⇌ ADP + CDP  (cytosol)
   Genes: B965_RS08610

14. adenylate kinase (CTP)
   AMP + CTP ⇌ ADP + CDP  (cytosol)
   Genes: 1224932.3.1707_17.peg

15. Nucleoside-Diphosphate Kinase (ATP:CDP), EC 2.7.4.6
   ATP + CDP ⇌ ADP + CTP  (cytosol)
   Genes: B965_RS08570

16. ribonucleoside-triphosphate reductase (CTP), EC 1.17.4.2
   CTP + Reduced thioredoxin → dCTP + H2O + Oxidized thioredoxin  (cytosol)
   Genes: B965_RS14615

17. adenylate kinase (dCTP)
   AMP + dCTP ⇌ ADP + dCDP  (cytosol)
   Genes: 1224932.3.1707_17.peg

18. Cytidylate Kinase (dCMP), EC 2.7.4.13, 2.7.4.14, 2.7.4.25
   ATP + dCMP ⇌ ADP + dCDP  (cytosol)
   Genes: B965_RS08610

19. Nucleoside-Diphosphate Kinase (ATP:dCDP), EC 2.7.4.6
   ATP + dCDP ⇌ ADP + dCTP  (cytosol)
   Genes: B965_RS08570

20. Ribonucleoside-Diphosphate Reductase (CDP), EC 1.17.4.1
   CDP + Reduced thioredoxin → dCDP + H2O + Oxidized thioredoxin  (cytosol)
   Genes: B965_RS05150 and B965_RS05140 and B965_RS05145

21. Deoxyuridine Kinase (ATP:Deoxyuridine), EC 2.7.1.145, 2.7.1.21
   ATP + Deoxyuridine → ADP + dUMP + H+  (cytosol)
   Genes: B965_RS12160

22. Thymidylate Synthase, EC 2.1.1.45
   dUMP + 5,10-Methylenetetrahydrofolate → 7,8-Dihydrofolate + dTMP  (cytosol)
   Genes: 1224932.3.861_20.peg

23. DTMP Kinase, EC 2.7.4.12, 2.7.4.13, 2.7.4.9
   ATP + dTMP → ADP + dTDP  (cytosol)
   Genes: B965_RS17315

24. adenylate kinase (dTTP)
   AMP + dTTP ⇌ ADP + dTDP  (cytosol)
   Genes: 1224932.3.1707_17.peg

25. Nucleoside-Diphosphate Kinase (ATP:dTDP), EC 2.7.4.6
   ATP + dTDP ⇌ ADP + dTTP  (cytosol)
   Genes: B965_RS08570

26. Deoxyuridine Phosphorylase, EC 2.4.2.1, 2.4.2.2, 2.4.2.3, 2.4.2.4
   Deoxyuridine + phosphate ⇌ 2-Deoxy-D-ribose 1-phosphate + uracil  (cytosol)
   Genes: (B965_RS12255 or B965_RS15730) or B965_RS12245

27. Inosine hydrolase, EC 3.2.2.8
   H2O + Inosine → Hypoxanthine + D-ribose  (cytosol)
   Genes: B965_RS16255

28. Nucleoside-Diphosphate Kinase (ATP:GDP), EC 2.7.4.6
   ATP + GDP ⇌ ADP + GTP  (cytosol)
   Genes: B965_RS08570

29. Nucleoside-Diphosphate Kinase (ATP:UDP), EC 2.7.4.6
   ATP + UDP ⇌ ADP + UTP  (cytosol)
   Genes: 1224932.3.901_16.peg

30. CTP Synthase (NH3), EC 6.3.4.2
   ATP + Ammonium + UTP → ADP + CTP + 2 H+ + phosphate  (cytosol)
   Genes: B965_RS12200

31. UTPcytidine 5-phosphotransferase, EC 2.7.1.48
   Cytidine + UTP → CMP + H+ + UDP  (cytosol)
   Genes: B965_RS09270

32. ribonucleoside-triphosphate reductase (UTP), EC 1.17.4.2
   Reduced thioredoxin + UTP → dUTP + H2O + Oxidized thioredoxin  (cytosol)
   Genes: B965_RS14615

33. adenylate kinase (dUTP)
   AMP + dUTP ⇌ ADP + dUDP  (cytosol)
   Genes: 1224932.3.1707_17.peg

34. Nucleoside-Diphosphate Kinase (ATP:dUDP), EC 2.7.4.6
   ATP + dUDP ⇌ ADP + dUTP  (cytosol)
   Genes: B965_RS08570

35. Uridine triphosphate:AMP phosphotransferase, EC 2.7.4.10
   AMP + UTP ⇌ ADP + UDP  (cytosol)
   Genes: 1224932.3.1707_17.peg

36. 5-Nucleotidase (AMP), EC 3.1.3.5
   AMP + H2O → Adenosine + phosphate  (cytosol)
   Genes: B965_RS15220

37. Purine-Nucleoside Phosphorylase (Adenosine), EC 2.4.2.1
   Adenosine + phosphate ⇌ Adenine + alpha-D-Ribose 1-phosphate  (cytosol)
   Genes: B965_RS12255 or B965_RS15730

38. Purine-Nucleoside Phosphorylase (Xanthosine), EC 2.4.2.-, 2.4.2.1
   phosphate + xanthosine ⇌ alpha-D-Ribose 1-phosphate + Xanthine  (cytosol)
   Genes: B965_RS12255 or B965_RS15730

39. Ribonucleoside-Diphosphate Reductase (ADP), EC 1.17.4.1
   ADP + Reduced thioredoxin → dADP + H2O + Oxidized thioredoxin  (cytosol)
   Genes: B965_RS05145 and B965_RS05150 and B965_RS05140

40. adenylate kinase (dATP)
   AMP + dATP ⇌ ADP + dADP  (cytosol)
   Genes: 1224932.3.1707_17.peg

41. guanylate kinase (GMPdATP), EC 2.7.4.8
   dATP + GMP ⇌ dADP + GDP  (cytosol)
   Genes: B965_RS07290

42. Nucleoside-Diphosphate Kinase (ATP:dADP), EC 2.7.4.6
   ATP + dADP ⇌ ADP + dATP  (cytosol)
   Genes: B965_RS08570

43. ATP:AMP Phosphotransferase Ec:2.7.4.11
   ATP + dAMP(2-) ⇌ ADP + dADP  (cytosol)
   Genes: B965_RS12700

44. Ribonucleoside-Diphosphate Reductase (GDP), EC 1.17.4.1
   GDP + Reduced thioredoxin → dGDP + H2O + Oxidized thioredoxin  (cytosol)
   Genes: B965_RS05145 and B965_RS05140 and B965_RS05150

45. adenylate kinase (dGTP)
   AMP + dGTP ⇌ ADP + dGDP  (cytosol)
   Genes: 1224932.3.1707_17.peg

46. Deoxyguanylate Kinase (dGMP:ATP), EC 2.7.4.12, 2.7.4.13, 2.7.4.8
   ATP + dGMP ⇌ ADP + dGDP  (cytosol)
   Genes: B965_RS07290

47. Nucleoside-Diphosphate Kinase (ATP:dGDP), EC 2.7.4.6
   ATP + dGDP ⇌ ADP + dGTP  (cytosol)
   Genes: B965_RS08570

48. Ribonucleoside-Diphosphate Reductase (UDP), EC 1.17.4.1
   Reduced thioredoxin + UDP → dUDP + H2O + Oxidized thioredoxin  (cytosol)
   Genes: B965_RS05150 and B965_RS05140 and B965_RS05145

49. ribonucleoside-triphosphate reductase (ATP), EC 1.17.4.2
   ATP + Reduced thioredoxin → dATP + H2O + Oxidized thioredoxin  (cytosol)
   Genes: B965_RS14615

50. ribonucleoside-triphosphate reductase (GTP), EC 1.17.4.2
   GTP + Reduced thioredoxin → dGTP + H2O + Oxidized thioredoxin  (cytosol)
   Genes: B965_RS14615

51. Thymidine Kinase (ATP:Thymidine), EC 2.7.1.145, 2.7.1.21
   ATP + Thymidine → ADP + dTMP + H+  (cytosol)
   Genes: B965_RS12160

52. uridylate kinase (UMP), EC 2.7.4.22
   ATP + UMP → ADP + UDP  (cytosol)

53. Adenylosuccinate Synthase, EC 6.3.4.4
   L-aspartate + GTP + IMP → N6-(1,2-Dicarboxyethyl)-AMP + GDP + 2 H+ + phosphate  (cytosol)
   Genes: 1224932.3.2203.peg

54. ITPcytidine 5-phosphotransferase, EC 2.7.4.14
   Cytidine + ITP(3-) → CMP + H+ + IDP(3-)  (cytosol)
   Genes: B965_RS08610

55. Nucleoside-Diphosphate Kinase (ATP:IDP), EC 2.7.4.6
   ATP + IDP(3-) ⇌ ADP + ITP(3-)  (cytosol)
   Genes: B965_RS08570

56. Deoxyadenosine Kinase, EC 2.7.1.145, 2.7.1.74, 2.7.1.76
   ATP + 2-deoxyadenosine → ADP + dAMP(2-) + H+  (cytosol)
   Genes: (B965_RS04290 or B965_RS04285) and (B965_RS04290 or B965_RS04285)

57. 5-Nucleotidase (dAMP), EC 3.1.3.5, 3.1.3.89
   dAMP(2-) + H2O → 2-deoxyadenosine + phosphate  (cytosol)
   Genes: B965_RS15220

58. Guanylate Kinase (GMP:ATP), EC 2.7.4.8
   ATP + GMP ⇌ ADP + GDP  (cytosol)
   Genes: B965_RS07290

59. GMP Reductase, EC 1.7.1.7
   GMP + 2 H+ + NADPH → IMP + NADP+ + Ammonium  (cytosol)
   Genes: 1224932.3.774.peg

60. IMP Dehydrogenase, EC 1.1.1.205
   H2O + IMP + NAD+ → H+ + NADH + Xanthosine 5-phosphate  (cytosol)
   Genes: 1224932.3.2566_21.peg

61. GMP Synthase, EC 6.3.5.2
   ATP + L-glutamine + H2O + Xanthosine 5-phosphate → AMP + L-glutamate + GMP + 2 H+ + Diphosphate  (cytosol)
   Genes: 1224932.3.2565_17.peg

62. 5-Nucleotidase (GMP), EC 3.1.3.5
   GMP + H2O → Guanosine + phosphate  (cytosol)
   Genes: B965_RS15220

63. Guanosine ribohydrolase, EC 3.2.2.1
   Guanosine + H2O → Guanine + D-ribose  (cytosol)
   Genes: B965_RS16255

64. 5-Nucleotidase (XMP), EC 3.1.3.5
   H2O + Xanthosine 5-phosphate → phosphate + xanthosine  (cytosol)
   Genes: B965_RS15220

65. Xanthosine hydrolase, EC 3.2.2.8
   H2O + xanthosine → D-ribose + Xanthine  (cytosol)
   Genes: B965_RS16255

66. 5-Nucleotidase (dGMP), EC 3.1.3.5, 3.1.3.89
   dGMP + H2O → Deoxyguanosine + phosphate  (cytosol)
   Genes: B965_RS15220

67. ATP:Deoxyguanosine 5-Phosphotransferase, EC 2.7.1.113
   ATP + Deoxyguanosine → ADP + dGMP + H+  (cytosol)
   Genes: (B965_RS04285 or B965_RS04290) and (B965_RS04290 or B965_RS04285)

Genes: B965_RS15775, B965_RS06370, 1224932.3.1707_17.peg, B965_RS12700, B965_RS06270, B965_RS08720, 1224932.3.2203.peg, B965_RS12200, B965_RS09270, B965_RS08610, B965_RS04290, B965_RS04285, B965_RS07290, B965_RS17315, B965_RS12160, B965_RS12255, B965_RS15730, B965_RS12245, 1224932.3.774.peg, 1224932.3.2565_17.peg, B965_RS16255, 1224932.3.2566_21.peg, B965_RS08570, 1224932.3.901_16.peg, B965_RS15220, B965_RS05145, B965_RS05150, B965_RS05140, B965_RS14615, 1224932.3.861_20.peg